AGORA 1.03 Neisseria subflava NJ9703: Reactions with no subsystem
Organism: Neisseria subflava NJ9703
8 reactions and 29 genes.

reaction | equation | compartment | EC | gene rule | PMID
ATP synthase (four protons for one ATP) | ADP [cytosol] + 4 H+ [extracellular space] + phosphate [cytosol] -> ATP [cytosol] + H2O [cytosol] + 3 H+ [cytosol] | several | - | 546268.4.peg.212 and 546268.4.peg.213 and 546268.4.peg.214 and 546268.4.peg.215 and 546268.4.peg.216 and 546268.4.peg.217 and 546268.4.peg.218 and 546268.4.peg.219 | -
cytochrome oxidase bd (ubiquinol-8: 2 protons) | 2 H+ [cytosol] + 0.5 O2 [cytosol] + Ubiquinol-8 [cytosol] -> H2O [cytosol] + 2 H+ [extracellular space] + Ubiquinone-8 [cytosol] | several | - | 546268.4.peg.124 and 546268.4.peg.125 and 546268.4.peg.126 | -
ferredoxin oxidoreductase | Reduced ferredoxin + NADP+ <-> Oxidized ferredoxin + H+ + NADPH | cytosol | - | g.2187.peg.174 or g.2187.peg.537 | -
NADH dehydrogenase (ubiquinone-8 & 3.5 protons) | 4.5 H+ [cytosol] + NADH [cytosol] + Ubiquinone-8 [cytosol] -> 3.5 H+ [extracellular space] + NAD+ [cytosol] + Ubiquinol-8 [cytosol] | several | 1.6.5.3 | (g.2187.peg.1020 and unknown gene) or (g.2187.peg.1026 and g.2187.peg.1982 and g.2187.peg.1510 and g.2187.peg.1675 and g.2187.peg.1351 and g.2187.peg.1011 and g.2187.peg.1832 and g.2187.peg.1933 and g.2187.peg.1394 and (g.2187.peg.1775 or g.2187.peg.1600) and g.2187.peg.1763 and g.2187.peg.1422 and g.2187.peg.1208 and g.2187.peg.1586) | -
NADH dehydrogenase (demethylmenaquinone-8 & 2.8 protons) | 2-Demethylmenaquinone 8 [cytosol] + 3.8 H+ [cytosol] + NADH [cytosol] -> 2-Demethylmenaquinol 8 [cytosol] + 2.8 H+ [extracellular space] + NAD+ [cytosol] | several | 1.6.5.3 | g.2187.peg.1020 and unknown gene | -
cytochrome oxidase bd (menaquinol-8: 2 protons) | 2 H+ [cytosol] + Menaquinol 8 [cytosol] + 0.5 O2 [cytosol] -> H2O [cytosol] + 2 H+ [extracellular space] + Menaquinone 8 [cytosol] | several | - | 546268.4.peg.124 and 546268.4.peg.125 and 546268.4.peg.126 | -
NADH dehydrogenase (menaquinone-8 & 2 protons) | 3 H+ [cytosol] + Menaquinone 8 [cytosol] + NADH [cytosol] -> 2 H+ [extracellular space] + Menaquinol 8 [cytosol] + NAD+ [cytosol] | several | 1.6.5.3 | unknown gene and g.2187.peg.1020 | -
biomass338 | 0.0030965 10-Formyltetrahydrofolate + 0.0030965 2-Demethylmenaquinone 8 + 0.0030965 5-Methyltetrahydrofolate + 0.0030965 acyl carrier protein + 0.025011 Peptidoglycan polymer (n subunits) + 0.0030965 Adenosylcobalamin + 0.42793 L-alanine + 0.0030965 S-Adenosyl-L-methionine + 0.2467 L-argininium(1+) + 0.20083 L-asparagine + 0.20083 L-aspartate(1-) + 40.1102 ATP + 0.0030965 calcium(2+) + 0.0030965 Chloride + 0.010648 cardiolipin (tetraoctadecanoyl, n-C18:0) + 0.010648 cardiolipin (14-methyl-hexadecanoyl, anteiso-C17) + 0.010648 cardiolipin (15-methyl-hexadecanoyl, iso-C17) + 0.0030965 CoA + 0.0030965 Co2+ + 0.025011 core oligosaccharide lipid A + 0.084104 CTP + 0.0030965 Cu2+ + 0.076146 L-cysteine + 0.016338 dATP + 0.015704 dCTP + 0.015704 dGTP + DNA replication + 0.016338 dTTP + 0.0030965 FAD + 0.0030965 Fe2+ + 0.0030965 Fe3+ + 0.21909 L-glutamine + 0.21909 L-glutamate(1-) + 0.50987 Glycine + 0.0030965 Reduced glutathione + 0.13541 GTP + 35.5403 H2O + 0.079264 L-histidine + 0.2418 L-isoleucine + 0.0030965 potassium + 0.37539 L-leucine + 0.28544 L-lysinium(1+) + 0.1278 L-methionine + 0.0030965 magnesium + 0.0030965 Mn2+ + 0.0030965 Menaquinone 8 + 0.0030965 NAD+ + 0.0030965 NADP+ + 0.010648 phosphatidylethanolamine (dioctadecanoyl, n-C18:0) + 0.010648 Phosphatidylethanolamine (14-methyl-hexadecanoyl, anteiso-C17) + 0.010648 Phosphatidylethanolamine (15-methyl-hexadecanoyl, iso-C17) + 0.010648 Phosphatidylglycerol (dioctadecanoyl, n-C18:0) + 0.010648 Phosphatidylglycerol (14-methyl-hexadecanoyl, anteiso-C17) + 0.010648 Phosphatidylglycerol (15-methyl-hexadecanoyl, iso-C17) + 0.15452 L-phenylalanine + 0.0030965 Protoheme + 0.18435 L-proline + Protein biosynthesis + 0.0030965 Putrescine + 0.0030965 Pyridoxal 5-phosphate + 0.0030965 Ubiquinone-8 + 0.0030965 Riboflavin + RNA transcription + 0.17946 L-serine + 0.0030965 Siroheme + 0.0030965 sulfate + 0.0030965 Spermidine + 0.0030965 5,6,7,8-Tetrahydrofolate + 0.0030965 Thiamine diphosphate + 0.21107 L-threonine + 0.047202 L-tryptophan + 0.12068 L-tyrosine + 0.025011 Undecaprenyl diphosphate + 0.090832 UTP + 0.35223 L-valine + 0.0030965 Zinc -> 0.025011 Peptidoglycan polymer (n-1 subunits) + 40 ADP + 0.0030965 apoprotein + Produced biomass + 0.0030965 Cobinamide + 0.0030965 5,6-Dimethylbenzimidazole + 40 H+ + 39.9969 phosphate + 0.4846 Diphosphate | cytosol | - | - | -

Genes: 546268.4.peg.212, 546268.4.peg.213, 546268.4.peg.214, 546268.4.peg.215, 546268.4.peg.216, 546268.4.peg.217, 546268.4.peg.218, 546268.4.peg.219, 546268.4.peg.124, 546268.4.peg.125, 546268.4.peg.126, g.2187.peg.174, g.2187.peg.537, g.2187.peg.1020, g.2187.peg.1026, g.2187.peg.1982, g.2187.peg.1510, g.2187.peg.1675, g.2187.peg.1351, g.2187.peg.1011, g.2187.peg.1832, g.2187.peg.1933, g.2187.peg.1394, g.2187.peg.1775, g.2187.peg.1600, g.2187.peg.1763, g.2187.peg.1422, g.2187.peg.1208, g.2187.peg.1586